Sulfur cycle - Streptomyces sp. TN58
KEGG pathway sttn01320
Organism: Streptomyces sp. TN58 (Prokaryotes > Bacteria > Actinomycetota > Streptomyces)
Projected from a reference pathway through KEGG orthologs, so not all of it need apply to this organism.
Class: Pathway map

[Assimilatory sulfate reduction, sulfate => H2S (module M00176, complete in this genome)]
1. Sulfate => Adenylyl sulfate. ATP + Sulfate <=> Diphosphate + Adenylyl sulfate (R00529, EC 2.7.7.4). Catalysed by sulfate adenylyltransferase subunit 1: BSL84_26480; sulfate adenylyltransferase subunit 2: BSL84_26485.
2. Adenylyl sulfate => 3'-Phosphoadenylyl sulfate. ATP + Adenylyl sulfate <=> ADP + 3'-Phosphoadenylyl sulfate (R00509, EC 2.7.1.25). Catalysed by adenylylsulfate kinase: BSL84_26490.
3. 3'-Phosphoadenylyl sulfate => Sulfite. Thioredoxin + 3'-Phosphoadenylyl sulfate <=> Thioredoxin disulfide + Sulfite + Adenosine 3',5'-bisphosphate (R02021, EC 1.8.4.8). Catalysed by phosphoadenosine phosphosulfate reductase: BSL84_26495.
4. Sulfite => Hydrogen sulfide. Hydrogen sulfide + 6 Oxidized ferredoxin + 3 H2O <=> Sulfite + 6 Reduced ferredoxin + 6 H+ (R00859, EC 1.8.7.1). Catalysed by sulfite reductase (ferredoxin): BSL84_26505.

[Further reactions]
  Hydrogen sulfide => L-Cysteine. O-Acetyl-L-serine + Hydrogen sulfide <=> L-Cysteine + Acetate (R00897, EC 2.5.1.47). Catalysed by cysteine synthase: BSL84_03765.

[Other genes on the map]
  BSL84_14455: DoxX family protein [K16937; EC 1.8.5.2]
  BSL84_20355: hypothetical protein [K16937; EC 1.8.5.2]

[Modules complete in this genome]
  Assimilatory sulfate reduction, sulfate => H2S (M00176)
